Carbon fixation in photosynthetic organisms in Microbacterium sp. Leaf320
Subsystem of Microbacterium_sp__Leaf320_SEED_model (roschlec/phdproject), a genome-scale metabolic model of Microbacterium sp. Leaf320. It holds 3 reactions and 4 genes.
The model file names no subsystems; reactions are grouped by the subsystem or pathway that their identifiers have in BiGG, VMH, KEGG or MetaCyc, so a group may be only a fragment of its pathway.

- ATP + D-Ribulose5-phosphate <-> ADP + H+ + D-Ribulose 1,5-bisphosphate in the cytosol_0. ATP:D-ribulose-5-phosphate 1-phosphotransferase (EC 2.7.1.19), encoded by fig|1736334.4.peg.2393.
- Sedoheptulose 1,7-bisphosphate <-> Glycerone-phosphate + D-Erythrose4-phosphate in the cytosol_0. Sedoheptulose 1,7-bisphosphate D-glyceraldehyde-3-phosphate-lyase (EC 4.1.2.-, 4.1.2.13), encoded by fig|1736334.4.peg.295 or fig|1736334.4.peg.85.
- D-fructose-6-phosphate + Glyceraldehyde3-phosphate <-> D-Xylulose5-phosphate + D-Erythrose4-phosphate in the cytosol_0. D Fructose 6 phosphate D glyceraldehyde 3 phosphate glycolaldehyde transferase (EC 2.2.1.1), encoded by fig|1736334.4.peg.3395.